Butanoate metabolism in Corynebacterium pseudotuberculosis CIP 52.97
Subsystem of Path2Models BMID000000142413, a genome-scale metabolic model of Corynebacterium pseudotuberculosis CIP 52.97. It holds 8 reactions and 13 genes.
The model assigns no subsystems; reactions are grouped by the KEGG pathway of their KEGG reaction, so a group may be only a fragment of its pathway. Arrows are two-way because the pipeline did not curate directions.

1. (S)-3-Hydroxybutanoyl-CoA hydro-lyase (MNXR1863_i), EC 4.2.1.-, 4.2.1.116, 4.2.1.17, 4.2.1.55
   H2O + crotonoyl-CoA(4-) ⇌ (S)-3-hydroxybutanoyl-CoA(4-)  (intracellular)
   Genes: CpCIP5297_0622

2. Succinate-semialdehyde:NAD+ oxidoreductase (MNXR4909_i), EC 1.2.1.16, 1.2.1.24
   2 H(+) + NADH(2-) + succinate(2-) ⇌ 4-oxobutanoate + H2O + NAD(+)  (intracellular)
   Genes: CpCIP5297_0651 or CpCIP5297_1960

3. Succinate-semialdehyde:NADP+ oxidoreductase (MNXR4910_i), EC 1.2.1.16, 1.2.1.79
   2 H(+) + succinate(2-) + NADPH ⇌ 4-oxobutanoate + H2O + NADP(+)  (intracellular)
   Genes: CpCIP5297_0651 or CpCIP5297_1960

4. Succinate:ubiquinone oxidoreductase (MNXR35686_i), EC 1.3.5.1
   succinate(2-) + Ubiquinone ⇌ Ubiquinol + fumarate(2-)  (intracellular)
   Genes: CpCIP5297_0248 or CpCIP5297_0249 or CpCIP5297_0250

5. pyruvate:pyruvate acetaldehydetransferase (decarboxylating) (MNXR392_i), EC 2.2.1.6, 4.1.3.18
   H(+) + 2 pyruvate ⇌ CO(2) + 2-acetyllactate  (intracellular)
   Genes: CpCIP5297_0909 or CpCIP5297_0910

6. 2-Acetolactate carboxy-lyase (MNXR391_i), EC 4.1.1.5
   H(+) + 2-acetyllactate ⇌ CO(2) + (R)-acetoin  (intracellular)
   Genes: CpCIP5297_0803

7. pyruvate:ferredoxin 2-oxidoreductase (CoA-acetylating) (MNXR56605_i), EC 1.2.7.-, 1.2.7.1
   H(+) + CO(2) + reduced ferredoxin + acetyl-CoA(4-) ⇌ CoA + oxidized ferredoxin + pyruvate  (intracellular)
   Genes: CpCIP5297_0246 or CpCIP5297_0258 or CpCIP5297_0485 or CpCIP5297_1509

8. Acetyl-CoA:formate C-acetyltransferase (MNXR4175_i), EC 1.97.1.4, 2.3.1.54
   CoA + pyruvate ⇌ acetyl-CoA(4-) + formate  (intracellular)
   Genes: CpCIP5297_0258 or CpCIP5297_0246 or CpCIP5297_0485 or CpCIP5297_1509